AGORA2 Escherichia coli KTE55: Taurine and hypotaurine metabolism
Organism: Escherichia coli KTE55
3 reactions and 7 genes.

reaction | equation | compartment | EC | gene rule | PMID
LCYSTCBOXL: 3-Sulfoalanine Carboxy-Lyase | L-cysteate(1-) + H+ -> CO2 + Taurine | cytosol | 4.1.1.15, 4.1.1.29 | WP_001295380.1 or WP_000978670.1 | -
TAUAT: L-arginine:taurine amidinotransferase | L-arginine + Taurine <-> Ornithine + Taurocyamine | cytosol | - | A1SI_RS08220 or A1SI_RS00140 or A1SI_RS17025 or A1SI_RS21410 | -
r0381: Hypotaurine:NAD+ Oxidoreductase | H2O + Hypotaurine + NAD+ <-> H+ + NADH + Taurine | cytosol | - | WP_000160799.1 | -

Genes: WP_001295380.1, WP_000978670.1, A1SI_RS08220, A1SI_RS00140, A1SI_RS17025, A1SI_RS21410, WP_000160799.1